A KEGG organism pathway
Organism: Enterobacter hormaechei CAV1176 (Prokaryotes > Bacteria > Enterobacteria > Enterobacter)
Genes are placed on KEGG's reference pathway by orthology. The organism may not use every step.

[Genes]
  AB284_07225: 5-formyltetrahydrofolate cyclo-ligase [K01934; EC 6.3.3.2]
  folA (AB284_21500): dihydrofolate reductase [K00287; EC 1.5.1.3]
  AB284_09065: serine hydroxymethyltransferase [K00600; EC 2.1.2.1]
  AB284_07650: thymidylate synthase [K00560; EC 2.1.1.45]
  AB284_20400: homocysteine methyltransferase [K00547; EC 2.1.1.10]
  metH (AB284_23995): B12-dependent methionine synthase [K00548; EC 2.1.1.13]

The pathway described above: Folate transport and metabolism - Enterobacter hormaechei CAV1176
KEGG pathway ehm04981
Class: Organismal Systems > Digestive system
